# Valine, leucine and isoleucine biosynthesis - Burkholderia pseudomallei MSHR146
KEGG pathway bpsu00290
Organism: Burkholderia pseudomallei MSHR146 (Prokaryotes > Bacteria > Betaproteobacteria > Burkholderia)
The steps and any description are KEGG's general ones. This genome's genes are matched to them by orthology.
Class: Metabolism > Amino acid metabolism

Valine/isoleucine biosynthesis, pyruvate => valine / 2-oxobutanoate => isoleucine (module M00019, complete in this genome)
1. Pyruvate => (S)-2-Acetolactate. (S)-2-Acetolactate + CO2 <=> 2 Pyruvate (R00226, EC 2.2.1.6). Catalysed by acetolactate synthase I/II/III large subunit: BBN_57, ilvB (BBN_2388), BBN_4361, BBN_5343, BBN_3812; acetolactate synthase I/III small subunit: ilvN (BBN_2387).
2. (S)-2-Acetolactate <=> 3-Hydroxy-3-methyl-2-oxobutanoic acid (R05071, EC 1.1.1.86). Catalysed by ketol-acid reductoisomerase: BBN_3700, ilvC (BBN_2386).
3. 3-Hydroxy-3-methyl-2-oxobutanoic acid <=> (R)-2,3-Dihydroxy-3-methylbutanoate. (R)-2,3-Dihydroxy-3-methylbutanoate + NADP+ <=> 3-Hydroxy-3-methyl-2-oxobutanoic acid + NADPH + H+ (R04440, EC 1.1.1.86). Catalysed by ketol-acid reductoisomerase: BBN_3700, ilvC.
  Alternative to steps 2-3: (S)-2-Acetolactate => (R)-2,3-Dihydroxy-3-methylbutanoate. (R)-2,3-Dihydroxy-3-methylbutanoate + NADP+ <=> (S)-2-Acetolactate + NADPH + H+ (R04439, EC 1.1.1.86). Catalysed by ketol-acid reductoisomerase: BBN_3700, ilvC.
4. (R)-2,3-Dihydroxy-3-methylbutanoate => 3-Methyl-2-oxobutanoic acid. (R)-2,3-Dihydroxy-3-methylbutanoate <=> 3-Methyl-2-oxobutanoic acid + H2O (R04441, EC 4.2.1.9). Catalysed by dihydroxy-acid dehydratase: ilvD (BBN_2601).
5. 3-Methyl-2-oxobutanoic acid => L-Valine. L-Valine + 2-Oxoglutarate <=> 3-Methyl-2-oxobutanoic acid + L-Glutamate (R01214, EC 2.6.1.42). Catalysed by branched-chain amino acid aminotransferase: ilvE (BBN_2779), ilvE (BBN_5273).
6. New starting compound: 2-Oxobutanoate => (S)-2-Aceto-2-hydroxybutanoate. Pyruvate + 2-Oxobutanoate <=> (S)-2-Aceto-2-hydroxybutanoate + CO2 (R08648, EC 2.2.1.6). Catalysed by acetolactate synthase I/II/III large subunit: BBN_57, ilvB, BBN_4361, BBN_5343, BBN_3812; acetolactate synthase I/III small subunit: ilvN.
7. (S)-2-Aceto-2-hydroxybutanoate <=> (R)-3-Hydroxy-3-methyl-2-oxopentanoate (R05069, EC 1.1.1.86). Catalysed by ketol-acid reductoisomerase: BBN_3700, ilvC.
8. (R)-3-Hydroxy-3-methyl-2-oxopentanoate <=> (R)-2,3-Dihydroxy-3-methylpentanoate. (R)-2,3-Dihydroxy-3-methylpentanoate + NADP+ <=> (R)-3-Hydroxy-3-methyl-2-oxopentanoate + NADPH + H+ (R05068, EC 1.1.1.86). Catalysed by ketol-acid reductoisomerase: BBN_3700, ilvC.
9. (R)-2,3-Dihydroxy-3-methylpentanoate => (S)-3-Methyl-2-oxopentanoic acid. (R)-2,3-Dihydroxy-3-methylpentanoate <=> (S)-3-Methyl-2-oxopentanoic acid + H2O (R05070, EC 4.2.1.9). Catalysed by dihydroxy-acid dehydratase: ilvD.
10. (S)-3-Methyl-2-oxopentanoic acid => L-Isoleucine. L-Isoleucine + 2-Oxoglutarate <=> (S)-3-Methyl-2-oxopentanoic acid + L-Glutamate (R02199, EC 2.6.1.42). Catalysed by branched-chain amino acid aminotransferase: ilvE.

Leucine biosynthesis, 2-oxoisovalerate => 2-oxoisocaproate (module M00432, complete in this genome)
1. 3-Methyl-2-oxobutanoic acid + Acetyl-CoA => alpha-Isopropylmalate. alpha-Isopropylmalate + CoA <=> Acetyl-CoA + 3-Methyl-2-oxobutanoic acid + H2O (R01213, EC 2.3.3.13). Catalysed by 2-isopropylmalate synthase: leuA (BBN_3021), leuA (BBN_2383).
2. alpha-Isopropylmalate <=> (2R,3S)-3-Isopropylmalate. alpha-Isopropylmalate <=> 2-Isopropylmaleate + H2O (R03968, EC 4.2.1.33). Catalysed by 3-isopropylmalate/(R)-2-methylmalate dehydratase large subunit: leuC (BBN_5161); 3-isopropylmalate/(R)-2-methylmalate dehydratase small subunit: leuD (BBN_5159). Then: (2R,3S)-3-Isopropylmalate <=> 2-Isopropylmaleate + H2O (R04001, EC 4.2.1.33). Catalysed by 3-isopropylmalate/(R)-2-methylmalate dehydratase large subunit: leuC; 3-isopropylmalate/(R)-2-methylmalate dehydratase small subunit: leuD.
3. (2R,3S)-3-Isopropylmalate => 4-Methyl-2-oxopentanoate. (2R,3S)-3-Isopropylmalate + NAD+ <=> (2S)-2-Isopropyl-3-oxosuccinate + NADH + H+ (R04426, EC 1.1.1.85). Catalysed by 3-isopropylmalate dehydrogenase: leuB (BBN_5158). Then: 4-Methyl-2-oxopentanoate + CO2 <=> (2S)-2-Isopropyl-3-oxosuccinate (R01652). Non-enzymatic.

Isoleucine biosynthesis, pyruvate => 2-oxobutanoate (module M00535, partly present)
1. Pyruvate => (R)-2-Methylmalate. Reaction R07399. No gene is listed for this step.
2. (R)-2-Methylmalate => 2-Methylmaleate. (R)-2-Methylmalate <=> 2-Methylmaleate + H2O (R03896, EC 4.2.1.35). Catalysed by 3-isopropylmalate/(R)-2-methylmalate dehydratase large subunit: leuC; 3-isopropylmalate/(R)-2-methylmalate dehydratase small subunit: leuD.
3. 2-Methylmaleate => D-erythro-3-Methylmalate. 2-Methylmaleate + H2O <=> D-erythro-3-Methylmalate (R03898, EC 4.2.1.35). Catalysed by 3-isopropylmalate/(R)-2-methylmalate dehydratase large subunit: leuC; 3-isopropylmalate/(R)-2-methylmalate dehydratase small subunit: leuD.
4. D-erythro-3-Methylmalate => 2-Oxobutanoate. 2-Oxobutanoate + CO2 + NADH + H+ <=> D-erythro-3-Methylmalate + NAD+ (R00994, EC 1.1.1.85). Catalysed by 3-isopropylmalate dehydrogenase: leuB.

Further reactions
  L-Threonine => 2-Oxobutanoate. L-Threonine <=> 2-Oxobutanoate + Ammonia (R00996, EC 4.3.1.19). Catalysed by threonine dehydratase: psdht (BBN_1362), ilvA (BBN_2917), ilvA (BBN_4713).
  3-Methyl-2-oxobutanoic acid <=> L-Valine. L-Valine + Pyruvate <=> 3-Methyl-2-oxobutanoic acid + L-Alanine (R01215, EC 2.6.1.66). Catalysed by alanine-synthesizing transaminase: BBN_1471.
  L-Leucine <=> 4-Methyl-2-oxopentanoate. L-Leucine + 2-Oxoglutarate <=> 4-Methyl-2-oxopentanoate + L-Glutamate (R01090, EC 2.6.1.42). Catalysed by branched-chain amino acid aminotransferase: ilvE.

Modules complete in this genome
  Valine/isoleucine biosynthesis, pyruvate => valine / 2-oxobutanoate => isoleucine (M00019)
  Isoleucine biosynthesis, threonine => 2-oxobutanoate => isoleucine (M00570)
  Leucine biosynthesis, 2-oxoisovalerate => 2-oxoisocaproate (M00432)
